Pathway: Biosynthesis of secondary metabolites - Quillaja saponaria (soapbark tree) (part 4 of 6)
KEGG pathway qsa01110
Organism: Quillaja saponaria (soapbark tree) (Eukaryotes > Plants > Eudicots > Quillaja family)
The steps and any description are KEGG's general ones. This genome's genes are matched to them by orthology.

[Further reactions]
  Caffeoyl-CoA <=> Eriodictyol chalcone. Caffeoyl-CoA + 3 Malonyl-CoA <=> Eriodictyol chalcone + 4 CoA + 3 CO2 (R07988, EC 2.3.1.74). Catalysed by chalcone synthase: O6P43_003048, O6P43_006109, O6P43_009766, O6P43_015114, O6P43_015115, O6P43_015169, O6P43_015174, O6P43_019799, O6P43_022141.
  Very-long-chain acyl-CoA + Malonyl-CoA <=> Very-long-chain 3-oxoacyl-CoA. Very-long-chain acyl-CoA + Malonyl-CoA <=> Very-long-chain 3-oxoacyl-CoA + CO2 + CoA (R10825, EC 2.3.1.199). Catalysed by 3-ketoacyl-CoA synthase: O6P43_000257, O6P43_001898, O6P43_003116, O6P43_003117, O6P43_003576, O6P43_005507, O6P43_007477, O6P43_008054, O6P43_009384, O6P43_011591, O6P43_012229, O6P43_015656, O6P43_015819, O6P43_016176, O6P43_017497, O6P43_019162, O6P43_021504, O6P43_022088, O6P43_023041, O6P43_025707, O6P43_027426, O6P43_028297, O6P43_032754.
  Malonyl-CoA <=> Dodecanoyl-[acyl-carrier protein]. Malonyl-CoA + Acetyl-CoA <=> Dodecanoyl-[acyl-carrier protein] (R11671). Catalysed by 3-oxoacyl-[acyl-carrier protein] reductase: O6P43_006155, O6P43_006156, O6P43_009842, O6P43_016869, O6P43_022580, O6P43_023887, O6P43_030566; enoyl-[acyl-carrier protein] reductase I: O6P43_002490, O6P43_009480, O6P43_023731; [acyl-carrier-protein] S-malonyltransferase: O6P43_014105, O6P43_020406.
  4-Hydroxybenzoate + all-trans-Nonaprenyl diphosphate <=> 3-Nonaprenyl-4-hydroxybenzoate. all-trans-Nonaprenyl diphosphate + 4-Hydroxybenzoate <=> Diphosphate + 3-Nonaprenyl-4-hydroxybenzoate (R07273, EC 2.5.1.39). Catalysed by 4-hydroxybenzoate polyprenyltransferase: O6P43_004157, O6P43_008072, O6P43_012369, O6P43_012372, O6P43_020182, O6P43_020953, O6P43_020955, O6P43_020956, O6P43_020957, O6P43_020965, O6P43_021075.
  (9Z,12Z,15Z)-Octadecatrienoic acid <=> 9(S)-HPOT. (9Z,12Z,15Z)-Octadecatrienoic acid + Oxygen <=> 9(S)-HPOT (R07864, EC 1.13.11.12). Catalysed by lipoxygenase: O6P43_000093, O6P43_000094, O6P43_000095, O6P43_000099, O6P43_012649, O6P43_016960, O6P43_016962, O6P43_017016, O6P43_018411, O6P43_026731, O6P43_026732, O6P43_026733, O6P43_026734, O6P43_026736, O6P43_027537, O6P43_030574.
  9(S)-HPOT <=> 9,10-EOT. 9(S)-HPOT <=> 9,10-EOT + H2O (R07865, EC 4.2.1.92). Catalysed by hydroperoxide dehydratase: O6P43_011643, O6P43_011644, O6P43_016119, O6P43_018861, O6P43_027165.
  9(S)-HPOT <=> 3,6-Nonadienal + 9-Oxononanoic acid. 9(S)-HPOT <=> 9-Oxononanoic acid + 3,6-Nonadienal (R07868). Catalysed by hydroperoxide lyase: O6P43_000552, O6P43_028648.
  (9Z,12Z,15Z)-Octadecatrienoic acid <=> 2(R)-HPOT. (9Z,12Z,15Z)-Octadecatrienoic acid + Oxygen <=> 2(R)-HPOT (R12775, EC 1.13.11.92). Catalysed by fatty acid alpha-dioxygenase: O6P43_004582, O6P43_008371, O6P43_008504.
  13(S)-HPOT <=> 3-Hexenal + 12-Oxo-9(Z)-dodecenoic acid. 13(S)-HPOT <=> 12-Oxo-9(Z)-dodecenoic acid + 3-Hexenal (R07870). Catalysed by hydroperoxide lyase: O6P43_000552, O6P43_028648.
  3-Hexenal <=> 3-Hexenol. 3-Hexenal + NADH + H+ <=> 3-Hexenol + NAD+ (R10783, EC 1.1.1.1). Catalysed by alcohol dehydrogenase class-P: O6P43_015076, O6P43_016812, O6P43_019842, O6P43_023365.
  Mandelonitrile <=> Hydrogen cyanide. Mandelonitrile <=> Hydrogen cyanide + Benzaldehyde (R01767, EC 4.1.2.10). Catalysed by (R)-mandelonitrile lyase: O6P43_017898, O6P43_027981.
  L-Cysteine + Hydrogen cyanide <=> 3-Cyano-L-alanine. L-Cysteine + Hydrogen cyanide <=> Hydrogen sulfide + 3-Cyano-L-alanine (R03524, EC 4.4.1.9). Catalysed by L-3-cyanoalanine synthase/ cysteine synthase: O6P43_017640, O6P43_027246.
  3-Cyano-L-alanine <=> L-Aspartate. 3-Cyano-L-alanine + 2 H2O <=> L-Aspartate + Ammonia (R00486, EC 3.5.5.4). Catalysed by beta-cyano-L-alanine hydratase/nitrilase: O6P43_000498.
  L-Aspartate <=> Oxaloacetate. L-Aspartate + 2-Oxoglutarate <=> Oxaloacetate + L-Glutamate (R00355, EC 2.6.1.1). Catalysed by aspartate aminotransferase, chloroplastic: O6P43_019254; aspartate aminotransferase, cytoplasmic: O6P43_015526, O6P43_015527, O6P43_019293; aspartate aminotransferase, mitochondrial: O6P43_000833.
  Oxaloacetate <=> Phosphoenolpyruvate. ATP + Oxaloacetate <=> ADP + Phosphoenolpyruvate + CO2 (R00341, EC 4.1.1.49). Catalysed by phosphoenolpyruvate carboxykinase (ATP): O6P43_019525, O6P43_025170.
  Pyruvate <=> Phosphoenolpyruvate. ATP + Pyruvate <=> ADP + Phosphoenolpyruvate (R00200, EC 2.7.1.40). Catalysed by pyruvate kinase: O6P43_003300, O6P43_003854, O6P43_004230, O6P43_004950, O6P43_005869, O6P43_006149, O6P43_008129, O6P43_009502, O6P43_009832, O6P43_009892, O6P43_015028, O6P43_021506, O6P43_022047, O6P43_024462, O6P43_026206, O6P43_031155, O6P43_033991.
  Pyruvate <=> Acetyl-CoA. Pyruvate + CoA + NAD+ <=> Acetyl-CoA + CO2 + NADH + H+ (R00209, EC 1.2.1.104). Catalysed by pyruvate dehydrogenase E1 component subunit alpha: O6P43_018521, O6P43_025364, O6P43_027435, O6P43_033097; pyruvate dehydrogenase E1 component subunit beta: O6P43_001630, O6P43_012984, O6P43_023806; dihydrolipoyl dehydrogenase: O6P43_003631, O6P43_003717, O6P43_021830, O6P43_021907; pyruvate dehydrogenase E2 component (dihydrolipoyllysine-residue acetyltransferase): O6P43_004097, O6P43_004952, O6P43_008012, O6P43_014800, O6P43_021089, O6P43_025698, O6P43_032762.
  Phenylacetothiohydroximate <=> Benzyl-desulfoglucosinolate. UDP-glucose + Phenylacetothiohydroximate <=> UDP + Desulfoglucotropeolin (R03213, EC 2.4.1.195). Catalysed by N-hydroxythioamide S-beta-glucosyltransferase: O6P43_025348.
  Caffeate <=> Caffeoyl-CoA. ATP + Caffeate + CoA <=> AMP + Diphosphate + Caffeoyl-CoA (R01943, EC 6.2.1.12). Catalysed by 4-coumarate--CoA ligase: O6P43_000369, O6P43_001775, O6P43_001777, O6P43_002872, O6P43_006628, O6P43_008832, O6P43_017902, O6P43_022302, O6P43_022573, O6P43_025089, O6P43_027979, O6P43_028419, O6P43_030162, O6P43_030573, O6P43_030605, O6P43_030746, O6P43_032237, O6P43_032239, O6P43_033389, O6P43_033391.
  Caffeate <=> Ferulate. S-Adenosyl-L-methionine + Caffeate <=> S-Adenosyl-L-homocysteine + Ferulate (R03366, EC 2.1.1.68). Catalysed by caffeic acid 3-O-methyltransferase / acetylserotonin O-methyltransferase / flavone 3'-O-methyltransferase: O6P43_014915, O6P43_018511, O6P43_018512, O6P43_020016, O6P43_027443, O6P43_027444, O6P43_027445, O6P43_027447, O6P43_027450, O6P43_031488.
  Ferulate <=> Feruloyl-CoA. ATP + Ferulate + CoA <=> AMP + Diphosphate + Feruloyl-CoA (R02194, EC 6.2.1.12). Catalysed by 4-coumarate--CoA ligase: O6P43_000369, O6P43_001775, O6P43_001777, O6P43_002872, O6P43_006628, O6P43_008832, O6P43_017902, O6P43_022302, O6P43_022573, O6P43_025089, O6P43_027979, O6P43_028419, O6P43_030162, O6P43_030573, O6P43_030605, O6P43_030746, O6P43_032237, O6P43_032239, O6P43_033389, O6P43_033391.
  5-Hydroxyferuloyl-CoA <=> 5-Hydroxyconiferaldehyde. 5-Hydroxyferuloyl-CoA + NADPH + H+ <=> 5-Hydroxyconiferaldehyde + CoA + NADP+ (R06569, EC 1.2.1.44). Catalysed by cinnamoyl-CoA reductase: O6P43_014597, O6P43_017946, O6P43_025757, O6P43_027941, O6P43_032690, O6P43_032691.
  5-Hydroxyconiferaldehyde <=> 5-Hydroxyconiferyl alcohol. 5-Hydroxyconiferaldehyde + NADPH + H+ <=> 5-Hydroxyconiferyl alcohol + NADP+ (R06570, EC 1.1.1.195). Catalysed by cinnamyl-alcohol dehydrogenase: O6P43_011774, O6P43_018711, O6P43_023321, O6P43_024110, O6P43_024593, O6P43_031075; cinnamyl-alcohol dehydrogenase: O6P43_013177.
  5-Hydroxyconiferyl alcohol <=> Sinapyl alcohol. 5-Hydroxyconiferyl alcohol + S-Adenosyl-L-methionine <=> Sinapyl alcohol + S-Adenosyl-L-homocysteine (R06577, EC 2.1.1.68). Catalysed by caffeic acid 3-O-methyltransferase / acetylserotonin O-methyltransferase / flavone 3'-O-methyltransferase: O6P43_014915, O6P43_018511, O6P43_018512, O6P43_020016, O6P43_027443, O6P43_027444, O6P43_027445, O6P43_027447, O6P43_027450, O6P43_031488.
  Sinapyl alcohol <=> Syringyl lignin (R03919, EC 1.11.1.7). Catalysed by peroxidase: O6P43_000595, O6P43_000831, O6P43_001212, O6P43_002483, O6P43_003086, O6P43_003087, O6P43_003088, O6P43_003090, O6P43_003091, O6P43_003092, O6P43_003093, O6P43_003094, O6P43_003097, O6P43_003098, O6P43_003683, O6P43_003693, O6P43_004161, O6P43_004163, O6P43_005457, O6P43_005827, O6P43_006684, O6P43_008075, O6P43_008076, O6P43_009467, O6P43_009927, O6P43_010315, O6P43_010316, O6P43_010906, O6P43_010907, O6P43_010908, O6P43_010995, O6P43_011686, O6P43_011917, O6P43_011949, O6P43_012288, O6P43_012723, O6P43_013360, O6P43_014130, O6P43_014132, O6P43_014133, O6P43_014135, O6P43_014137, O6P43_014138, O6P43_014814, O6P43_014912, O6P43_015184, O6P43_015590, O6P43_015799, O6P43_016213, O6P43_016306, O6P43_016500, O6P43_016502, O6P43_016503, O6P43_018620, O6P43_018715, O6P43_019758, O6P43_019760, O6P43_020124, O6P43_020127, O6P43_020129, O6P43_020431, O6P43_022103, O6P43_022104, O6P43_022749, O6P43_023098, O6P43_023174, O6P43_024568, O6P43_024694, O6P43_024808, O6P43_025256, O6P43_025353, O6P43_026323, O6P43_026324, O6P43_026325, O6P43_026327, O6P43_027772, O6P43_028084, O6P43_028693, O6P43_028694, O6P43_028924, O6P43_028925, O6P43_029356, O6P43_029423, O6P43_030488, O6P43_030910, O6P43_031005, O6P43_031241, O6P43_031596, O6P43_032652, O6P43_032838, O6P43_033120, O6P43_033201, O6P43_033577, O6P43_033666, O6P43_033799, O6P43_033896, O6P43_033995, O6P43_034696; peroxiredoxin 6: O6P43_003728, O6P43_021918.
  5-Hydroxyferuloyl-CoA <=> Sinapoyl-CoA. 5-Hydroxyferuloyl-CoA + S-Adenosyl-L-methionine <=> Sinapoyl-CoA + S-Adenosyl-L-homocysteine (R06578, EC 2.1.1.104). Catalysed by caffeoyl-CoA O-methyltransferase: O6P43_011732, O6P43_020300, O6P43_020301, O6P43_020303, O6P43_023861, O6P43_026270, O6P43_031044.
  Feruloyl-CoA <=> 6-Hydroxyferuloyl-CoA. Feruloyl-CoA + 2-Oxoglutarate + Oxygen <=> 6-Hydroxyferuloyl-CoA + Succinate + CO2 (R11549, EC 1.14.11.61). Catalysed by feruloyl-CoA 6-hydroxylase: O6P43_003828, O6P43_020930, O6P43_020932.
  Scopoletin <=> Scopolin. UDP-glucose + Scopoletin <=> UDP + Scopolin (R03594, EC 2.4.1.128). Catalysed by scopoletin glucosyltransferase: O6P43_011743, O6P43_011746, O6P43_011747, O6P43_014756, O6P43_031054, O6P43_031436.
  Fraxetin <=> Sideretin. Fraxetin + [Reduced NADPH---hemoprotein reductase] + Oxygen <=> Sideretin + [Oxidized NADPH---hemoprotein reductase] + H2O (R12223, EC 1.14.14.164). Catalysed by fraxetin 5-hydroxylase: O6P43_018869.
  Ferulate <=> 5-Hydroxyferulic acid. Ferulate + NADPH + H+ + Oxygen <=> 5-Hydroxyferulic acid + NADP+ + H2O (R07440, EC 1.14.13.-). Catalysed by ferulate-5-hydroxylase: O6P43_024831, O6P43_033645.
  5-Hydroxyferulic acid <=> Sinapate. S-Adenosyl-L-methionine + 5-Hydroxyferulic acid <=> S-Adenosyl-L-homocysteine + Sinapate (R02379, EC 2.1.1.68). Catalysed by caffeic acid 3-O-methyltransferase / acetylserotonin O-methyltransferase / flavone 3'-O-methyltransferase: O6P43_014915, O6P43_018511, O6P43_018512, O6P43_020016, O6P43_027443, O6P43_027444, O6P43_027445, O6P43_027447, O6P43_027450, O6P43_031488.
  Sinapate <=> Sinapoyl-CoA. ATP + Sinapate + CoA <=> AMP + Diphosphate + Sinapoyl-CoA (R02221, EC 6.2.1.12). Catalysed by 4-coumarate--CoA ligase: O6P43_000369, O6P43_001775, O6P43_001777, O6P43_002872, O6P43_006628, O6P43_008832, O6P43_017902, O6P43_022302, O6P43_022573, O6P43_025089, O6P43_027979, O6P43_028419, O6P43_030162, O6P43_030573, O6P43_030605, O6P43_030746, O6P43_032237, O6P43_032239, O6P43_033389, O6P43_033391.
  5-Hydroxyferulic acid <=> 5-Hydroxyferuloyl-CoA. 5-Hydroxyferulic acid + CoA + ATP <=> 5-Hydroxyferuloyl-CoA + AMP + Diphosphate (R06583, EC 6.2.1.12). Catalysed by 4-coumarate--CoA ligase: O6P43_000369, O6P43_001775, O6P43_001777, O6P43_002872, O6P43_006628, O6P43_008832, O6P43_017902, O6P43_022302, O6P43_022573, O6P43_025089, O6P43_027979, O6P43_028419, O6P43_030162, O6P43_030573, O6P43_030605, O6P43_030746, O6P43_032237, O6P43_032239, O6P43_033389, O6P43_033391.
  L-Tyrosine <=> 3,4-Dihydroxy-L-phenylalanine. Oxygen + 2 L-Tyrosine <=> 2 3,4-Dihydroxy-L-phenylalanine (R00031, EC 1.10.3.1). Catalysed by polyphenol oxidase: O6P43_031808, O6P43_031810, O6P43_031811, O6P43_031812, O6P43_031813.
  3,4-Dihydroxy-L-phenylalanine <=> Dopamine. 3,4-Dihydroxy-L-phenylalanine <=> Dopamine + CO2 (R02080, EC 4.1.1.28). Catalysed by aromatic-L-amino-acid/L-tryptophan decarboxylase: O6P43_000647, O6P43_006833, O6P43_013049, O6P43_013050, O6P43_013053, O6P43_013055, O6P43_029135.
  Dopamine <=> 3,4-Dihydroxyphenylacetaldehyde. Dopamine + H2O + Oxygen <=> 3,4-Dihydroxyphenylacetaldehyde + Ammonia + Hydrogen peroxide (R04300, EC 1.4.3.21). Catalysed by primary-amine oxidase: O6P43_003375, O6P43_006451, O6P43_021576, O6P43_021577, O6P43_022668, O6P43_024298, O6P43_025250.
  L-Tyrosine <=> 3-(4-Hydroxyphenyl)pyruvate. L-Tyrosine + 2-Oxoglutarate <=> 3-(4-Hydroxyphenyl)pyruvate + L-Glutamate (R00734, EC 2.6.1.1, 2.6.1.5, 2.6.1.9). Catalysed by aspartate aminotransferase, chloroplastic: O6P43_019254; tyrosine aminotransferase: O6P43_000995, O6P43_000996, O6P43_028834, O6P43_029136; histidinol-phosphate aminotransferase: O6P43_004094, O6P43_008009; aspartate aminotransferase, cytoplasmic: O6P43_015526, O6P43_015527, O6P43_019293; aspartate aminotransferase, mitochondrial: O6P43_000833; bifunctional aspartate aminotransferase and glutamate/aspartate-prephenate aminotransferase: O6P43_023239, O6P43_030440.
  L-Tyrosine <=> Tyramine. L-Tyrosine <=> Tyramine + CO2 (R00736, EC 4.1.1.28). Catalysed by aromatic-L-amino-acid/L-tryptophan decarboxylase: O6P43_000647, O6P43_006833, O6P43_013049, O6P43_013050, O6P43_013053, O6P43_013055, O6P43_029135.
  Caffeic aldehyde <=> Caffeoyl-CoA. Caffeic aldehyde + CoA + NADP+ <=> Caffeoyl-CoA + NADPH + H+ (R01941, EC 1.2.1.44). Catalysed by cinnamoyl-CoA reductase: O6P43_014597, O6P43_017946, O6P43_025757, O6P43_027941, O6P43_032690, O6P43_032691.
  Caffeic aldehyde <=> Caffeyl alcohol. Caffeic aldehyde + NADPH + H+ <=> Caffeyl alcohol + NADP+ (R06571, EC 1.1.1.195). Catalysed by cinnamyl-alcohol dehydrogenase: O6P43_011774, O6P43_018711, O6P43_023321, O6P43_024110, O6P43_024593, O6P43_031075.
  Caffeyl alcohol <=> Coniferyl alcohol. Caffeyl alcohol + S-Adenosyl-L-methionine <=> Coniferyl alcohol + S-Adenosyl-L-homocysteine (R06575, EC 2.1.1.68). Catalysed by caffeic acid 3-O-methyltransferase / acetylserotonin O-methyltransferase / flavone 3'-O-methyltransferase: O6P43_014915, O6P43_018511, O6P43_018512, O6P43_020016, O6P43_027443, O6P43_027444, O6P43_027445, O6P43_027447, O6P43_027450, O6P43_031488.
  Coniferyl alcohol <=> Guaiacyl lignin (R02596, EC 1.11.1.7). Catalysed by peroxidase: O6P43_000595, O6P43_000831, O6P43_001212, O6P43_002483, O6P43_003086, O6P43_003087, O6P43_003088, O6P43_003090, O6P43_003091, O6P43_003092, O6P43_003093, O6P43_003094, O6P43_003097, O6P43_003098, O6P43_003683, O6P43_003693, O6P43_004161, O6P43_004163, O6P43_005457, O6P43_005827, O6P43_006684, O6P43_008075, O6P43_008076, O6P43_009467, O6P43_009927, O6P43_010315, O6P43_010316, O6P43_010906, O6P43_010907, O6P43_010908, O6P43_010995, O6P43_011686, O6P43_011917, O6P43_011949, O6P43_012288, O6P43_012723, O6P43_013360, O6P43_014130, O6P43_014132, O6P43_014133, O6P43_014135, O6P43_014137, O6P43_014138, O6P43_014814, O6P43_014912, O6P43_015184, O6P43_015590, O6P43_015799, O6P43_016213, O6P43_016306, O6P43_016500, O6P43_016502, O6P43_016503, O6P43_018620, O6P43_018715, O6P43_019758, O6P43_019760, O6P43_020124, O6P43_020127, O6P43_020129, O6P43_020431, O6P43_022103, O6P43_022104, O6P43_022749, O6P43_023098, O6P43_023174, O6P43_024568, O6P43_024694, O6P43_024808, O6P43_025256, O6P43_025353, O6P43_026323, O6P43_026324, O6P43_026325, O6P43_026327, O6P43_027772, O6P43_028084, O6P43_028693, O6P43_028694, O6P43_028924, O6P43_028925, O6P43_029356, O6P43_029423, O6P43_030488, O6P43_030910, O6P43_031005, O6P43_031241, O6P43_031596, O6P43_032652, O6P43_032838, O6P43_033120, O6P43_033201, O6P43_033577, O6P43_033666, O6P43_033799, O6P43_033896, O6P43_033995, O6P43_034696; peroxiredoxin 6: O6P43_003728, O6P43_021918.
  Coniferyl alcohol <=> 5-Hydroxyconiferyl alcohol. Coniferyl alcohol + NADPH + H+ + Oxygen <=> 5-Hydroxyconiferyl alcohol + NADP+ + H2O (R06573, EC 1.14.13.-). Catalysed by ferulate-5-hydroxylase: O6P43_024831, O6P43_033645.
  Caffeic aldehyde <=> Coniferyl aldehyde. Caffeic aldehyde + S-Adenosyl-L-methionine <=> Coniferyl aldehyde + S-Adenosyl-L-homocysteine (R06574, EC 2.1.1.68). Catalysed by caffeic acid 3-O-methyltransferase / acetylserotonin O-methyltransferase / flavone 3'-O-methyltransferase: O6P43_014915, O6P43_018511, O6P43_018512, O6P43_020016, O6P43_027443, O6P43_027444, O6P43_027445, O6P43_027447, O6P43_027450, O6P43_031488.
  Coniferyl aldehyde <=> Ferulate. Coniferyl aldehyde + H2O + NAD+ <=> Ferulate + NADH + H+ (R05700, EC 1.2.1.68). Catalysed by coniferyl-aldehyde dehydrogenase: O6P43_004044, O6P43_007941, O6P43_007942.
  Coniferyl aldehyde <=> Ferulate. Coniferyl aldehyde + H2O + NADP+ <=> Ferulate + NADPH + H+ (R05701, EC 1.2.1.68). Catalysed by coniferyl-aldehyde dehydrogenase: O6P43_004044, O6P43_007941, O6P43_007942.
  4-Coumaryl alcohol <=> p-Hydroxyphenyl lignin (R04007, EC 1.11.1.7). Catalysed by peroxidase: O6P43_000595, O6P43_000831, O6P43_001212, O6P43_002483, O6P43_003086, O6P43_003087, O6P43_003088, O6P43_003090, O6P43_003091, O6P43_003092, O6P43_003093, O6P43_003094, O6P43_003097, O6P43_003098, O6P43_003683, O6P43_003693, O6P43_004161, O6P43_004163, O6P43_005457, O6P43_005827, O6P43_006684, O6P43_008075, O6P43_008076, O6P43_009467, O6P43_009927, O6P43_010315, O6P43_010316, O6P43_010906, O6P43_010907, O6P43_010908, O6P43_010995, O6P43_011686, O6P43_011917, O6P43_011949, O6P43_012288, O6P43_012723, O6P43_013360, O6P43_014130, O6P43_014132, O6P43_014133, O6P43_014135, O6P43_014137, O6P43_014138, O6P43_014814, O6P43_014912, O6P43_015184, O6P43_015590, O6P43_015799, O6P43_016213, O6P43_016306, O6P43_016500, O6P43_016502, O6P43_016503, O6P43_018620, O6P43_018715, O6P43_019758, O6P43_019760, O6P43_020124, O6P43_020127, O6P43_020129, O6P43_020431, O6P43_022103, O6P43_022104, O6P43_022749, O6P43_023098, O6P43_023174, O6P43_024568, O6P43_024694, O6P43_024808, O6P43_025256, O6P43_025353, O6P43_026323, O6P43_026324, O6P43_026325, O6P43_026327, O6P43_027772, O6P43_028084, O6P43_028693, O6P43_028694, O6P43_028924, O6P43_028925, O6P43_029356, O6P43_029423, O6P43_030488, O6P43_030910, O6P43_031005, O6P43_031241, O6P43_031596, O6P43_032652, O6P43_032838, O6P43_033120, O6P43_033201, O6P43_033577, O6P43_033666, O6P43_033799, O6P43_033896, O6P43_033995, O6P43_034696; peroxiredoxin 6: O6P43_003728, O6P43_021918.
  5-O-Caffeoylshikimic acid <=> Caffeate. 5-O-Caffeoylshikimic acid + H2O <=> Caffeate + Shikimate (R10701, EC 3.1.1.-). Catalysed by caffeoylshikimate esterase: O6P43_005727, O6P43_007177, O6P43_009286, O6P43_009380, O6P43_010779, O6P43_027837, O6P43_032739.
  Sinapoyl aldehyde <=> Sinapoyl-CoA. Sinapoyl aldehyde + CoA + NADP+ <=> Sinapoyl-CoA + NADPH + H+ (R02220, EC 1.2.1.44). Catalysed by cinnamoyl-CoA reductase: O6P43_014597, O6P43_017946, O6P43_025757, O6P43_027941, O6P43_032690, O6P43_032691.
  Sinapoyl aldehyde <=> Sinapate. Sinapoyl aldehyde + NAD+ + H2O <=> Sinapate + NADH + H+ (R07441, EC 1.2.1.68). Catalysed by coniferyl-aldehyde dehydrogenase: O6P43_004044, O6P43_007941, O6P43_007942.
  Sinapoyl aldehyde <=> Sinapate. Sinapoyl aldehyde + NADP+ + H2O <=> Sinapate + NADPH + H+ (R07442, EC 1.2.1.68). Catalysed by coniferyl-aldehyde dehydrogenase: O6P43_004044, O6P43_007941, O6P43_007942.
  Geranylgeranyl diphosphate <=> Phytyl diphosphate. Geranylgeranyl diphosphate + 3 H+ + 3 NADPH <=> Phytyl diphosphate + 3 NADP+ (R02063, EC 1.3.1.83). Catalysed by geranylgeranyl diphosphate/geranylgeranyl-bacteriochlorophyllide a reductase: O6P43_001962, O6P43_013942, O6P43_020843, O6P43_022855.
  Geranylgeranyl diphosphate <=> all-trans-Nonaprenyl diphosphate. Geranylgeranyl diphosphate + 5 Isopentenyl diphosphate <=> all-trans-Nonaprenyl diphosphate + 5 Diphosphate (R09251, EC 2.5.1.85). Catalysed by all-trans-nonaprenyl-diphosphate synthase: O6P43_001116, O6P43_029257.
  Geranylgeranyl diphosphate <=> (E,E)-Geranyllinalool. Geranylgeranyl diphosphate + H2O <=> (E,E)-Geranyllinalool + Diphosphate (R10533, EC 4.2.3.144). Catalysed by geranyllinalool synthase: O6P43_012599.
  (E,E)-Geranyllinalool <=> (E,E)-4,8,12-Trimethyltrideca-1,3,7,11-tetraene. (E,E)-Geranyllinalool + [Reduced NADPH---hemoprotein reductase] + Oxygen <=> (E,E)-4,8,12-Trimethyltrideca-1,3,7,11-tetraene + But-3-en-2-one + [Oxidized NADPH---hemoprotein reductase] + 2 H2O (R10562, EC 1.14.14.58). Catalysed by trimethyltridecatetraene/dimethylnonatriene synthase: O6P43_026682.
  ent-7alpha-Hydroxykaur-16-en-19-oic acid <=> 6beta,7beta-Dihydroxykaurenoic acid. ent-7alpha-Hydroxykaur-16-en-19-oic acid + [Reduced NADPH---hemoprotein reductase] + Oxygen <=> 6beta,7beta-Dihydroxykaurenoic acid + [Oxidized NADPH---hemoprotein reductase] + H2O (R06296, EC 1.14.14.107). Catalysed by ent-kaurenoic acid monooxygenase: O6P43_017136, O6P43_024466, O6P43_026842.
  all-trans-Neurosporene <=> beta-Zeacarotene (R04801, EC 5.5.1.19). Catalysed by lycopene beta-cyclase: O6P43_006415, O6P43_006431.
  Dimethylallyl diphosphate <=> tRNA containing 6-isopentenyladenosine. Dimethylallyl diphosphate + tRNA adenine <=> Diphosphate + tRNA containing 6-isopentenyladenosine (R01122, EC 2.5.1.75). Catalysed by tRNA dimethylallyltransferase: O6P43_000433, O6P43_029165.
  cis-Zeatin <=> O-beta-D-Glucopyranosyl-cis-zeatin. UDP-glucose + cis-Zeatin <=> UDP + O-beta-D-Glucopyranosyl-cis-zeatin (R07260, EC 2.4.1.215). Catalysed by cis-zeatin O-glucosyltransferase: O6P43_006486, O6P43_010122, O6P43_010124.
  Dimethylallyl diphosphate <=> N6-(delta2-Isopentenyl)-adenosine 5'-monophosphate. Dimethylallyl diphosphate + AMP <=> Diphosphate + N6-(delta2-Isopentenyl)-adenosine 5'-monophosphate (R04038, EC 2.5.1.27). Catalysed by adenylate dimethylallyltransferase (cytokinin synthase): O6P43_003439, O6P43_007063, O6P43_010653, O6P43_021632, O6P43_021634, O6P43_025717, O6P43_032737.
  N6-(delta2-Isopentenyl)-adenosine 5'-monophosphate <=> trans-Zeatin riboside monophosphate. N6-(delta2-Isopentenyl)-adenosine 5'-monophosphate + [Reduced NADPH---hemoprotein reductase] + Oxygen <=> trans-Zeatin riboside monophosphate + [Oxidized NADPH---hemoprotein reductase] + H2O (R08055). Catalysed by cytokinin trans-hydroxylase: O6P43_005608, O6P43_009280.
  Dihydrozeatin <=> Dihydrozeatin-O-glucoside. Dihydrozeatin + UDP-glucose <=> Dihydrozeatin-O-glucoside + UDP (R08076, EC 2.4.1.-). Catalysed by UDP-glucosyltransferase 73C: O6P43_006207, O6P43_006562, O6P43_006596, O6P43_010216, O6P43_010219, O6P43_010220, O6P43_010221, O6P43_010222, O6P43_010223, O6P43_010224, O6P43_010225, O6P43_010226.
  N6-(Delta2-Isopentenyl)-adenine <=> Adenine. N6-(Delta2-Isopentenyl)-adenine + H2O + Acceptor <=> Adenine + 3-Methyl-2-butenal + Reduced acceptor (R05708, EC 1.5.99.12). Catalysed by cytokinin dehydrogenase: O6P43_001421, O6P43_002754, O6P43_002755, O6P43_006465, O6P43_016218, O6P43_018623, O6P43_022419, O6P43_022420, O6P43_029631.
  Dimethylallyl diphosphate <=> Isopentenyladenosine-5'-triphosphate. Dimethylallyl diphosphate + ATP <=> Isopentenyladenosine-5'-triphosphate + Diphosphate (R08051, EC 2.5.1.112). Catalysed by adenylate dimethylallyltransferase (cytokinin synthase): O6P43_003439, O6P43_007063, O6P43_010653, O6P43_021632, O6P43_021634, O6P43_025717, O6P43_032737.
  Isopentenyladenosine-5'-triphosphate <=> trans-Zeatin riboside triphosphate. Isopentenyladenosine-5'-triphosphate + [Reduced NADPH---hemoprotein reductase] + Oxygen <=> trans-Zeatin riboside triphosphate + [Oxidized NADPH---hemoprotein reductase] + H2O (R08053). Catalysed by cytokinin trans-hydroxylase: O6P43_005608, O6P43_009280.
  Dimethylallyl diphosphate <=> Isoprene. Dimethylallyl diphosphate <=> Isoprene + Diphosphate (R08199, EC 4.2.3.27). Catalysed by isoprene synthase: O6P43_000625, O6P43_014061, O6P43_028726.
  Dimethylallyl diphosphate <=> 1-Hydroxy-2-methyl-2-butenyl 4-diphosphate. Dimethylallyl diphosphate + 2 Oxidized ferredoxin + H2O <=> 1-Hydroxy-2-methyl-2-butenyl 4-diphosphate + 2 Reduced ferredoxin + 2 H+ (R08210, EC 1.17.7.4). Catalysed by 4-hydroxy-3-methylbut-2-en-1-yl diphosphate reductase: O6P43_001934, O6P43_011632.
  Oxygen + beta-Amyrin <=> 24-Hydroxy-beta-amyrin. beta-Amyrin + [Reduced NADPH---hemoprotein reductase] + Oxygen <=> 24-Hydroxy-beta-amyrin + [Oxidized NADPH---hemoprotein reductase] + H2O (R09604, EC 1.14.14.134). Catalysed by beta-amyrin 24-hydroxylase: O6P43_029504.
  Menaquinone <=> Menaquinol. Menaquinone + H+ + NADH <=> Menaquinol + NAD+ (R02964, EC 1.6.5.2). Catalysed by NAD(P)H dehydrogenase (quinone): O6P43_000894, O6P43_011624, O6P43_012527, O6P43_014016, O6P43_024729, O6P43_028988, O6P43_031747, O6P43_033743.
  Phylloquinol <=> Phylloquinone. Phylloquinone + NADH + H+ <=> Phylloquinol + NAD+ (R03816, EC 1.6.5.2). Catalysed by NAD(P)H dehydrogenase (quinone): O6P43_000894, O6P43_011624, O6P43_012527, O6P43_014016, O6P43_024729, O6P43_028988, O6P43_031747, O6P43_033743.
  L-Glutamate <=> 2-Oxoglutarate. 2 L-Glutamate + NAD+ <=> L-Glutamine + 2-Oxoglutarate + NADH + H+ (R00093, EC 1.4.1.14). Catalysed by glutamate synthase (NADH): O6P43_015015, O6P43_019921.
  2-Oxoglutarate <=> Succinyl-CoA. 2-Oxoglutarate + CoA + NAD+ <=> Succinyl-CoA + CO2 + NADH + H+ (R08549, EC 1.2.1.105). Catalysed by 2-oxoglutarate dehydrogenase E1 component: O6P43_005700, O6P43_009358, O6P43_022592, O6P43_030774; dihydrolipoyl dehydrogenase: O6P43_003631, O6P43_003717, O6P43_021830, O6P43_021907; 2-oxoglutarate dehydrogenase E2 component (dihydrolipoamide succinyltransferase): O6P43_013686, O6P43_021190.
  L-Glutamate <=> L-Glutamyl 5-phosphate. ATP + L-Glutamate <=> ADP + L-Glutamyl 5-phosphate (R00239, EC 2.7.2.11). Catalysed by delta-1-pyrroline-5-carboxylate synthetase: O6P43_014371, O6P43_016724, O6P43_020653, O6P43_026470.
  L-Glutamate <=> N-Acetyl-L-glutamate. Acetyl-CoA + L-Glutamate <=> CoA + N-Acetyl-L-glutamate (R00259, EC 2.3.1.1). Catalysed by glutamate N-acetyltransferase / amino-acid N-acetyltransferase: O6P43_010397; amino-acid N-acetyltransferase: O6P43_024533, O6P43_024541, O6P43_033917.
  N-Acetyl-L-glutamate <=> N-Acetyl-L-glutamate 5-phosphate. ATP + N-Acetyl-L-glutamate <=> ADP + N-Acetyl-L-glutamate 5-phosphate (R02649, EC 2.7.2.8). Catalysed by acetylglutamate kinase: O6P43_019378.
  Uroporphyrinogen I <=> Coproporphyrinogen I. Uroporphyrinogen I <=> Coproporphyrinogen I + 4 CO2 (R04972, EC 4.1.1.37). Catalysed by uroporphyrinogen decarboxylase: O6P43_001040, O6P43_014823, O6P43_029184.
  Coproporphyrinogen III <=> Coproporphyrin III. Coproporphyrinogen III + 3 Oxygen <=> Coproporphyrin III + 3 Hydrogen peroxide (R04178, EC 1.3.3.15). Catalysed by protoporphyrinogen/coproporphyrinogen III oxidase: O6P43_004795, O6P43_007330.
  Protoporphyrin <=> Magnesium protoporphyrin. ATP + Protoporphyrin + Magnesium cation + H2O <=> ADP + Orthophosphate + Magnesium protoporphyrin + 2 H+ (R03877, EC 6.6.1.1). Catalysed by magnesium chelatase subunit H: O6P43_006503, O6P43_010138; magnesium chelatase subunit D: O6P43_013922; magnesium chelatase subunit I: O6P43_012736.
  Magnesium protoporphyrin <=> Magnesium protoporphyrin monomethyl ester. S-Adenosyl-L-methionine + Magnesium protoporphyrin <=> S-Adenosyl-L-homocysteine + Magnesium protoporphyrin monomethyl ester (R04237, EC 2.1.1.11). Catalysed by magnesium-protoporphyrin O-methyltransferase: O6P43_030657.
  Magnesium protoporphyrin monomethyl ester <=> 13(1)-Hydroxy-magnesium-protoporphyrin IX 13-monomethyl ester. Magnesium protoporphyrin monomethyl ester + NADPH + H+ + Oxygen <=> 13(1)-Hydroxy-magnesium-protoporphyrin IX 13-monomethyl ester + NADP+ + H2O (R06265, EC 1.14.13.81). Catalysed by magnesium-protoporphyrin IX monomethyl ester (oxidative) cyclase: O6P43_006283, O6P43_009985.
  13(1)-Hydroxy-magnesium-protoporphyrin IX 13-monomethyl ester <=> 13(1)-Oxo-magnesium-protoporphyrin IX 13-monomethyl ester. 13(1)-Hydroxy-magnesium-protoporphyrin IX 13-monomethyl ester + NADPH + H+ + Oxygen <=> 13(1)-Oxo-magnesium-protoporphyrin IX 13-monomethyl ester + NADP+ + 2 H2O (R06266, EC 1.14.13.81). Catalysed by magnesium-protoporphyrin IX monomethyl ester (oxidative) cyclase: O6P43_006283, O6P43_009985.
  13(1)-Oxo-magnesium-protoporphyrin IX 13-monomethyl ester <=> Divinylprotochlorophyllide. 13(1)-Oxo-magnesium-protoporphyrin IX 13-monomethyl ester + NADPH + H+ + Oxygen <=> Divinylprotochlorophyllide + NADP+ + 2 H2O (R06267, EC 1.14.13.81). Catalysed by magnesium-protoporphyrin IX monomethyl ester (oxidative) cyclase: O6P43_006283, O6P43_009985.
  Heme <=> Heme O. Heme + H2O + trans,trans-Farnesyl diphosphate <=> Heme O + Diphosphate (R07411, EC 2.5.1.141). Catalysed by heme o synthase: O6P43_002586, O6P43_023599.
  Heme O <=> Heme A. Heme O + H2O + 2 Acceptor <=> Heme A + 2 Reduced acceptor (R07412, EC 1.17.99.9). Catalysed by heme a synthase: O6P43_013443.
  Heme <=> Biliverdin. Heme + 6 Reduced ferredoxin + 3 Oxygen + 6 H+ <=> Biliverdin + Fe2+ + CO + 6 Oxidized ferredoxin + 3 H2O (R11579, EC 1.14.15.20). Catalysed by heme oxygenase (biliverdin-producing, ferredoxin): O6P43_002373, O6P43_023097.
  3-Phospho-D-glycerate <=> 3-Phospho-D-glyceroyl phosphate. ATP + 3-Phospho-D-glycerate <=> ADP + 3-Phospho-D-glyceroyl phosphate (R01512, EC 2.7.2.3). Catalysed by phosphoglycerate kinase: O6P43_001233, O6P43_001234, O6P43_010267, O6P43_029384.
  3-Phospho-D-glycerate <=> 3-Phosphonooxypyruvate. 3-Phospho-D-glycerate + NAD+ <=> 3-Phosphonooxypyruvate + NADH + H+ (R01513, EC 1.1.1.95). Catalysed by D-3-phosphoglycerate dehydrogenase / 2-oxoglutarate reductase: O6P43_011766, O6P43_017897, O6P43_018965, O6P43_027982, O6P43_031067.
  L-Serine <=> Pyruvate. L-Serine <=> Pyruvate + Ammonia (R00220, EC 4.3.1.19). Catalysed by threonine dehydratase: O6P43_000410, O6P43_000411, O6P43_005855, O6P43_009491.
  L-Serine <=> O-Phospho-L-serine. O-Phospho-L-serine + H2O <=> L-Serine + Orthophosphate (R00582, EC 3.1.3.3). Catalysed by phosphoserine phosphatase: O6P43_022910.
  O-Phospho-L-serine <=> 3-Phosphonooxypyruvate. O-Phospho-L-serine + 2-Oxoglutarate <=> 3-Phosphonooxypyruvate + L-Glutamate (R04173, EC 2.6.1.52). Catalysed by phosphoserine aminotransferase: O6P43_024947, O6P43_033529.
  L-Cystathionine <=> L-Homocysteine. L-Cystathionine + H2O <=> L-Homocysteine + Ammonia + Pyruvate (R01286, EC 4.4.1.13). Catalysed by cysteine-S-conjugate beta-lyase: O6P43_006394, O6P43_034482.
  4-Methylthio-2-oxobutanoic acid <=> 2-(2'-Methylthio)ethylmalic acid. 4-Methylthio-2-oxobutanoic acid + Acetyl-CoA + H2O <=> 2-(2'-Methylthio)ethylmalic acid + CoA (R08619, EC 2.3.3.17). Catalysed by methylthioalkylmalate synthase 1: O6P43_017013; methylthioalkylmalate synthase 3: O6P43_017014.
  2-(2'-Methylthio)ethylmalic acid <=> 3-(2'-Methylthio)ethylmalic acid (R08620, EC 4.2.1.170). Catalysed by 3-isopropylmalate/(R)-2-methylmalate dehydratase large subunit: O6P43_005917, O6P43_005919.
  2-Oxo-5-methylthiopentanoic acid <=> Homomethionine. 2-Oxo-5-methylthiopentanoic acid + L-Amino acid <=> Homomethionine + 2-Oxo acid (R08622, EC 2.6.1.-). Catalysed by branched-chain amino acid aminotransferase: O6P43_012485, O6P43_019059, O6P43_019060, O6P43_024506, O6P43_031714, O6P43_033946.
  4-Methylthiobutylthiohydroximate <=> 3-Methylthiopropyl-desulfoglucosinolate. 4-Methylthiobutylthiohydroximate + UDP-glucose <=> 3-Methylthiopropyl-desulfoglucosinolate + UDP (R08668, EC 2.4.1.195). Catalysed by N-hydroxythioamide S-beta-glucosyltransferase: O6P43_025348.
  L-Homocysteine <=> L-Methionine. 5-Methyltetrahydropteroyltri-L-glutamate + L-Homocysteine <=> Tetrahydropteroyltri-L-glutamate + L-Methionine (R04405, EC 2.1.1.14). Catalysed by 5-methyltetrahydropteroyltriglutamate--homocysteine methyltransferase: O6P43_006201, O6P43_006203, O6P43_014587, O6P43_020833.
  L-Homocysteine <=> L-Methionine. S-Methyl-L-methionine + L-Homocysteine <=> 2 L-Methionine (R11063, EC 2.1.1.10). Catalysed by homocysteine S-methyltransferase: O6P43_007000, O6P43_021541, O6P43_032753.
  2-Phospho-D-glycerate <=> Phosphoenolpyruvate. 2-Phospho-D-glycerate <=> Phosphoenolpyruvate + H2O (R00658, EC 4.2.1.11). Catalysed by enolase 1/2/3: O6P43_002281, O6P43_005478, O6P43_005879, O6P43_009514, O6P43_013967, O6P43_022971.
  2-Phospho-D-glycerate <=> 3-Phospho-D-glycerate (R01518, EC 5.4.2.11, 5.4.2.12). Catalysed by 2,3-bisphosphoglycerate-dependent phosphoglycerate mutase: O6P43_015278, O6P43_019674, O6P43_030447; 2,3-bisphosphoglycerate-independent phosphoglycerate mutase: O6P43_001699, O6P43_030203; 2,3-bisphosphoglycerate-dependent phosphoglycerate mutase: O6P43_024700, O6P43_033801.
  Ammonia <=> L-Glutamine. L-Glutamine + H2O <=> L-Glutamate + Ammonia (R00256, EC 6.3.5.5). Catalysed by carbamoyl-phosphate synthase large subunit: O6P43_000292, O6P43_028334; carbamoyl-phosphate synthase small subunit: O6P43_023333, O6P43_030366.
  L-Proline <=> (S)-1-Pyrroline-5-carboxylate. L-Proline + NAD+ <=> (S)-1-Pyrroline-5-carboxylate + NADH + H+ (R01248, EC 1.5.1.2). Catalysed by pyrroline-5-carboxylate reductase: O6P43_006412, O6P43_010084.
